Citric acid cycle in Salmonella enterica subsp enterica serovar Typhimurium str STm3
Subsystem of AGORA2 Salmonella enterica subsp enterica serovar Typhimurium str STm3, a genome-scale metabolic model of Salmonella enterica subsp enterica serovar Typhimurium str STm3, version 2.01. It holds 23 reactions and 39 genes.

- Citrate ⇌ cis-Aconitate + H2O in the cytosol. aconitase (half-reaction A, Citrate hydro-lyase) (EC 4.2.1.3), encoded by B573_RS32500 or ((WP_000099475.1 or B573_RS36575) and B573_RS36575).
- cis-Aconitate + H2O ⇌ Isocitrate in the cytosol. aconitase (half-reaction B, Isocitrate hydro-lyase) (EC 4.2.1.3), encoded by B573_RS32500 or ((WP_000099475.1 or B573_RS36575) and B573_RS36575).
- Isocitrate + NAD+ → 2-Oxoglutarate + CO2 + NADH in the cytosol. isocitrate dehydrogenase NAD irreversible, no gene assigned.
- 2-Oxoglutarate + H+ + Thiamine diphosphate → 3-Carboxy-1-hydroxypropyl-ThPP + CO2 in the cytosol. 2-oxoglutarate dehydrogenase (EC 1.2.4.2), encoded by 1218145.3.112_13.peg or 1218145.3.764_11.peg or 1218145.3.765_12.peg.
- 3-Carboxy-1-hydroxypropyl-ThPP + lipoamide ⇌ S-Succinyldihydrolipoamide + Thiamine diphosphate in the cytosol. 3-Carboxy-1-hydroxypropyl-ThPP:lipoamide (EC 1.2.4.2), encoded by 1218145.3.112_13.peg or 1218145.3.764_11.peg or 1218145.3.765_12.peg.
- Isocitrate + NADP+ → 2-Oxoglutarate + CO2 + NADPH in the cytosol. Isocitrate Dehydrogenase (NADP) (EC 1.1.1.42), encoded by 1218145.3.1151_7.peg.
- Isocitrate → glyoxylate + Succinate in the cytosol. Isocitrate lyase (EC 4.1.3.1), encoded by 1218145.3.4166_41.peg.
- FAD + Succinate → FADH2 + Fumarate in the cytosol. succinate dehydrogenase, no gene assigned.
- Fumarate + Menaquinol 8 → Menaquinone 8 + Succinate in the cytosol. fumarate reductase (EC 1.3.99.1), encoded by 1218145.3.4341_26.peg or 1218145.3.4342_24.peg or 1218145.3.762_22.peg.
- Menaquinone 8 + Succinate → Fumarate + Menaquinol 8 in the cytosol. succinate dehydrogenase (irreversible) (menaquinone8), encoded by 1218145.3.760_29.peg or 1218145.3.761_33.peg.
- 2-Demethylmenaquinol 8 + Fumarate → 2-Demethylmenaquinone 8 + Succinate in the cytosol. fumarate reductase (EC 1.3.99.1), encoded by 1218145.3.4341_26.peg or 1218145.3.4342_24.peg or 1218145.3.762_22.peg.
- Ubiquinone-8 + Succinate → Fumarate + Ubiquinol-8 in the cytosol. succinate dehydrogenase (irreversible) (EC 1.3.5.2), encoded by 1218145.3.760_29.peg or 1218145.3.761_33.peg.
- Fumarate + Ubiquinol-8 → Ubiquinone-8 + Succinate in the cytosol. fumarate reductase (EC 1.3.99.1), no gene assigned.
- ATP + CoA + Succinate ⇌ ADP + phosphate + Succinyl-CoA in the cytosol. succinyl-CoA synthetase (ADP-forming) (EC 6.2.1.5), encoded by 1218145.3.766_21.peg or 1218145.3.767_20.peg.
- dihydrolipoamide + Succinyl-CoA → S-Succinyldihydrolipoamide + CoA in the cytosol. succinyl-CoA:enzyme N6-(dihydrolipoyl)lysine S-succinyltransferase, irreversible, encoded by 1218145.3.112_13.peg or 1218145.3.764_11.peg or 1218145.3.765_12.peg.
- Fumarate + H2O ⇌ L-malate in the cytosol. Fumarase (EC 4.2.1.2), encoded by 1218145.3.1389_34.peg or 1218145.3.1390_36.peg or 1218145.3.4296_35.peg or 1218145.3.4327_36.peg.
- L-malate + NAD+ ⇌ H+ + NADH + Oxaloacetate in the cytosol. Malate Dehydrogenase (EC 1.1.1.299, 1.1.1.37), encoded by 1218145.3.3325_38.peg.
- ITP(3-) + Oxaloacetate → CO2 + IDP(3-) + Phosphoenolpyruvate in the cytosol. ITP oxaloacetate carboxy lyase adding ITP phosphoenolpyruvate forming, irreversible, encoded by WP_001541625.1 or B573_RS41375.
- Citrate + CoA + H+ ⇌ Acetyl-CoA + H2O + Oxaloacetate in the cytosol. Oxaloacetate synthase, reversible (EC 2.3.3.1, 2.3.3.3, 4.1.3.7), encoded by 1218145.3.759.peg.
- ATP + Oxaloacetate → ADP + CO2 + Phosphoenolpyruvate in the cytosol. phosphoenolpyruvate carboxykinase (EC 4.1.1.49), encoded by B573_RS42475.
- L-malate + NAD+ → CO2 + NADH + Pyruvate in the cytosol. malic enzyme (NAD) (EC 1.1.1.38), encoded by B573_RS47750 or WP_000450511.1.
- Citrate → Acetate + Oxaloacetate in the cytosol. Citrate Lyase (EC 4.1.3.6), encoded by (B573_RS32985 or B573_RS30505) or (B573_RS32980 or B573_RS30500) or (B573_RS30510 or B573_RS32990).
- FADH2 + Ubiquinone-8 ⇌ FAD + Ubiquinol-8 in the cytosol. succinate dehyrdogenase (EC 1.3.99.1), encoded by ((B573_RS31060 or B573_RS49995) and (B573_RS31055 or B573_RS49990 or WP_000775561.1)) or B573_RS31045 or B573_RS31050.

Genes: 1218145.3.112_13.peg, 1218145.3.764_11.peg, 1218145.3.765_12.peg, B573_RS32500, WP_000099475.1, B573_RS36575, B573_RS32985, B573_RS30505, B573_RS32980, B573_RS30500, B573_RS30510, B573_RS32990, 1218145.3.4341_26.peg, 1218145.3.4342_24.peg, 1218145.3.762_22.peg, 1218145.3.1389_34.peg, 1218145.3.1390_36.peg, 1218145.3.4296_35.peg, 1218145.3.4327_36.peg, 1218145.3.1151_7.peg, 1218145.3.4166_41.peg, 1218145.3.3325_38.peg, B573_RS47750, WP_000450511.1, WP_001541625.1, B573_RS41375, 1218145.3.759.peg, B573_RS42475, B573_RS31060, B573_RS49995, B573_RS31055, B573_RS49990, WP_000775561.1, B573_RS31045, B573_RS31050, 1218145.3.760_29.peg, 1218145.3.761_33.peg, 1218145.3.766_21.peg, 1218145.3.767_20.peg